One subsystem of bin44.mdl (vicru93/Community-scale-metabolic-modelling-in-AD), a genome-scale metabolic model of an organism or community that the file does not name: 3 reactions and 4 genes.
The model file names no subsystems; reactions are grouped by the subsystem or pathway that their identifiers have in BiGG, VMH, KEGG or MetaCyc, so a group may be only a fragment of its pathway.

- L-Alanine ⇌ D-Alanine in the cytosol. alanine racemase (EC 5.1.1.1), encoded by bin44.fa_assembly.RAST.CDS.78_mRNA and bin44.fa_assembly.RAST.CDS.596 and bin44.fa_assembly.RAST.CDS.596_mRNA and bin44.fa_assembly.RAST.CDS.78.
- ATP + 2 D-Alanine → ADP + Phosphate + H+ + Ala-Ala in the cytosol. D-AlanineD-Alanine ligase (ADP-forming) (EC 6.3.2.4), no gene assigned.
- Pyruvate [extracellular space] + H+ [extracellular space] ⇌ Pyruvate [cytosol] + H+ [cytosol]. pyruvate reversible transport via proton symport, no gene assigned.

Genes: bin44.fa_assembly.RAST.CDS.78_mRNA, bin44.fa_assembly.RAST.CDS.596, bin44.fa_assembly.RAST.CDS.596_mRNA, bin44.fa_assembly.RAST.CDS.78

Subsystem: D-Alanine metabolism